One subsystem of panAbiotrophia (opencobra/cobratoolbox), a genome-scale metabolic model of Abiotrophia defectiva ATCC 49176: 18 reactions and 4 genes.

reaction | equation | compartment | EC | gene rule | PMID
Hydrolysis of L-alanyl-L-aspartate | L-alanyl-L-aspartate + H2O <-> L-alanine + L-aspartate | cytosol | - | (592010.4.peg.618 or 592010.4.peg.2981) or (592010.4.peg.1612 or 592010.4.peg.1004) | -
Hydrolysis of L-alanyl-L-glutamine | L-alanyl-L-glutamine + H2O <-> L-alanine + L-glutamine | cytosol | - | (592010.4.peg.618 or 592010.4.peg.2981) or (592010.4.peg.1612 or 592010.4.peg.1004) | -
Hydrolysis of L-alanyl-L-glutamate | L-alanyl-L-glutamate + H2O <-> L-alanine + L-glutamate | cytosol | - | (592010.4.peg.618 or 592010.4.peg.2981) or (592010.4.peg.1612 or 592010.4.peg.1004) | -
Hydrolysis of L-alanylglycine | L-alanylglycine + H2O <-> L-alanine + Glycine | cytosol | - | (592010.4.peg.618 or 592010.4.peg.2981) or (592010.4.peg.1612 or 592010.4.peg.1004) | -
Hydrolysis of L-alanyl-L-histidine | L-alanyl-L-histidine + H2O <-> L-alanine + L-histidine | cytosol | - | (592010.4.peg.618 or 592010.4.peg.2981) or (592010.4.peg.1612 or 592010.4.peg.1004) | -
Hydrolysis of L-alanyl-L-leucine | L-alanyl-L-leucine + H2O <-> L-alanine + L-leucine | cytosol | - | (592010.4.peg.618 or 592010.4.peg.2981) or (592010.4.peg.1612 or 592010.4.peg.1004) | -
Hydrolysis of L-alanyl-L-threonine | L-alanyl-L-threonine + H2O <-> L-alanine + L-threonine | cytosol | - | (592010.4.peg.618 or 592010.4.peg.2981) or (592010.4.peg.1612 or 592010.4.peg.1004) | -
Hydrolysis of L-methionyl-L-alanine | H2O + L-methionyl-L-alanine <-> L-alanine + L-methionine | cytosol | - | (592010.4.peg.618 or 592010.4.peg.2981) or (592010.4.peg.1612 or 592010.4.peg.1004) | -
Hydrolysis of Glycyl-L-methionine | Glycyl-L-methionine + H2O <-> Glycine + L-methionine | cytosol | - | (592010.4.peg.618 or 592010.4.peg.2981) or (592010.4.peg.1612 or 592010.4.peg.1004) | -
Hydrolysis of Glycyl-L-asparagine | Glycyl-L-asparagine + H2O <-> L-asparagine + Glycine | cytosol | - | (592010.4.peg.618 or 592010.4.peg.2981) or (592010.4.peg.1612 or 592010.4.peg.1004) | -
Hydrolysis of Glycyl-L-aspartate | Glycyl-L-aspartate + H2O <-> L-aspartate + Glycine | cytosol | - | (592010.4.peg.618 or 592010.4.peg.2981) or (592010.4.peg.1612 or 592010.4.peg.1004) | -
Hydrolysis of Glycyl-L-glutamine | Glycyl-L-glutamine + H2O <-> L-glutamine + Glycine | cytosol | - | (592010.4.peg.618 or 592010.4.peg.2981) or (592010.4.peg.1612 or 592010.4.peg.1004) | -
Hydrolysis of Glycyl-L-glutamate | Glycyl-L-glutamate + H2O <-> L-glutamate + Glycine | cytosol | - | (592010.4.peg.618 or 592010.4.peg.2981) or (592010.4.peg.1612 or 592010.4.peg.1004) | -
Hydrolysis of Glycylleucine | Glycylleucine + H2O <-> Glycine + L-leucine | cytosol | 3.4.11.2 | (592010.4.peg.618 or 592010.4.peg.2981) or (592010.4.peg.1612 or 592010.4.peg.1004) | -
Hydrolysis of Glycylphenylalanine | Glycylphenylalanine + H2O <-> Glycine + L-phenylalanine | cytosol | 3.4.11.2, 3.4.13 | (592010.4.peg.618 or 592010.4.peg.2981) or (592010.4.peg.1612 or 592010.4.peg.1004) | -
Hydrolysis of Prolylglycine | Glycylproline + H2O <-> Glycine + L-proline | cytosol | 3.4.13.18 | (592010.4.peg.618 or 592010.4.peg.2981) or (592010.4.peg.1612 or 592010.4.peg.1004) | -
Hydrolysis of Glycyl-L-tyrosine | Glycyl-L-tyrosine + H2O <-> Glycine + L-tyrosine | cytosol | - | (592010.4.peg.618 or 592010.4.peg.2981) or (592010.4.peg.1612 or 592010.4.peg.1004) | -
Gly-Cys aminopeptidase | Gly-Cys + H2O -> L-cysteine + Glycine | cytosol | - | (592010.4.peg.618 or 592010.4.peg.2981) or (592010.4.peg.1612 or 592010.4.peg.1004) | -

Subsystem: Peptide metabolism